GCA_000020225.1 (dienerlab/2026_strain_course): palmitoleate biosynthesis II (plants and bacteria)
Organism: an organism or community that the file does not name
6 reactions and 4 genes.

- H2O + Dodecanoyl-ACP => H+ + ACP + ddca in the cytosol. Dodecanoyl-[acyl-carrier-protein] hydrolase (EC 3.1.2.21), encoded by CP001071_1_1087 or CP001071_1_1099 or CP001071_1_1849 or CP001071_1_879.
- H2O + Decanoyl-ACP => H+ + ACP + Decanoate in the cytosol. fatty-acyl-ACP hydrolase (EC 3.1.2.14), no gene assigned.
- H2O + Myristoyl-ACP => H+ + ACP + Myristic acid in the cytosol. fatty-acyl-ACP hydrolase (EC 3.1.2.14), no gene assigned.
- H2O + Octanoyl-ACP => H+ + ACP + octanoate in the cytosol. fatty-acyl-ACP hydrolase (EC 3.1.2.14), no gene assigned.
- H2O + Octadecanoyl-ACP => H+ + ACP + ocdca in the cytosol. fatty-acyl-ACP hydrolase (EC 3.1.2.14), no gene assigned.
- H2O + Stearoyl-[acyl-carrier protein] => H+ + ACP + ocdca in the cytosol. RXN-9548 (EC 3.1.2.14), no gene assigned.

Genes: CP001071_1_1087, CP001071_1_1099, CP001071_1_1849, CP001071_1_879